Redox Metabolism in an organism or community that the file does not name
Subsystem of SRR9275498.asm1 (Gibbons-Lab/2021_microbiome_course_data), a genome-scale metabolic model of an organism or community that the file does not name. It holds 5 reactions and 5 genes.
The model file names no subsystems; reactions are grouped by the subsystem or pathway that their identifiers have in BiGG, VMH, KEGG or MetaCyc, so a group may be only a fragment of its pathway.

1. Aldehyde dehydrogenase  formaldehyde  NAD, EC 1.2.1.46
   Formaldehyde + H2O + NAD+ → Formate + 2 H+ + NADH  (cytosol)
   Genes: k141_66_42 or k141_77_114 or k141_77_149

2. FORMCOAL
   ATP + CoA + Formate ⇌ AMP + Formyl-CoA(4-) + Diphosphate  (cytosol)

3. Formyl coa hydrolase, EC 3.1.2.10
   Formyl-CoA(4-) + H2O → CoA + Formate + H+  (cytosol)
   Genes: k141_73_268

4. CMCBTFL
   Carboxymycobactin T (R=8 carbon, final carbon is carboxyl group) [cytosol] + Iron (Fe3+) [extracellular space] → Iron(III) chelated carboxymycobactin T (R=8 carbon, final carbon is carboxyl group) [cytosol]
   Genes: k141_49_88

5. CMCBTFU
   Iron(III) chelated carboxymycobactin T (R=8 carbon, final carbon is carboxyl group) → Carboxymycobactin T (R=8 carbon, final carbon is carboxyl group) + Iron (Fe3+) + H+  (cytosol)
   Genes: k141_49_88

Genes: k141_66_42, k141_77_114, k141_77_149, k141_49_88, k141_73_268